Valine, leucine and isoleucine degradation in Hoylesella saccharolytica F0055
Subsystem of 1127699.140 (emmamglass/ProbioticsAndWomensHealth), a genome-scale metabolic model of Hoylesella saccharolytica F0055. It holds 9 reactions and 4 genes.
The model file names no subsystems; reactions are grouped by the subsystem or pathway that their identifiers have in BiGG, VMH, KEGG or MetaCyc, so a group may be only a fragment of its pathway.
Gene identifiers with a prefix, such as lkm:EFP84_03675, appear to be sequence matches in KEGG and can belong to other species.

- Isovaleryl-CoA + FAD ⇌ Dimethylacryloyl-CoA + FADH2 in the cytosol. Isovaleryl-Coa Dehydrogenase (EC 1.3.8.4, 1.3.99.10, 1.3.99.3), encoded by lkm:EFP84_03675.
- ATP + Propionyl-CoA + H2CO3 → D-methylmalonyl-CoA + ADP + Phosphate + H+ in the cytosol. Propionyl-Coa Carboxylase (EC 6.4.1.3), encoded by ddf:DEFDS_1228.
- L-Valine + 2-Oxoglutarate ⇌ L-Glutamate + 3-Methyl-2-oxobutanoate in the cytosol. Valine Transaminase (EC 2.6.1.42, 2.6.1.6), encoded by peo:AS203_03940.
- L-Isoleucine + 2-Oxoglutarate ⇌ L-Glutamate + 3MOP in the cytosol. Isoleucine Transaminase (EC 2.6.1.42), encoded by peo:AS203_03940.
- L-Leucine + 2-Oxoglutarate ⇌ L-Glutamate + 4MOP in the cytosol. BRANCHED-CHAINAMINOTRANSFERLEU-RXN (EC 2.6.1.42, 2.6.1.6, 2.6.1.67), encoded by peo:AS203_03940.
- TPP + 4MOP + H+ ⇌ 3-Methyl-1-hydroxybutyl-TPP + CO2 in the cytosol. 3-methyl-2-oxobutanoate dehydrogenase, 4-Methyl-2-oxopentanoate transforming (EC 1.2.4.4), encoded by sta:STHERM_c19760.
- 3MOP + TPP + H+ ⇌ 2-Methyl-1-hydroxybutyl-TPP + CO2 in the cytosol. 3-methyl-2-oxobutanoate dehydrogenase, 3-Methyl-2-oxopentanoate transforming (EC 1.2.4.4), encoded by sta:STHERM_c19760.
- TPP + H+ + 3-Methyl-2-oxobutanoate ⇌ CO2 + 2-Methyl-1-hydroxypropyl-TPP in the cytosol. 3-methyl-2-oxobutanoate dehydrogenase (EC 1.2.4.4), encoded by sta:STHERM_c19760.
- 2-Methyl-1-hydroxypropyl-TPP + Lipoamide ⇌ TPP + S-(2-Methylpropionyl)-dihydrolipoamide in the cytosol. 3-methyl-2-oxobutanoate dehydrogenase, 2-Methyl-1-hydroxypropyl-ThPP transforming (EC 1.2.4.4), encoded by sta:STHERM_c19760.